Biosynthesis of type II polyketide backbone in Streptomyces coelicolor A3(2)
Subsystem of modelS (sulheim/iKS1317), a genome-scale metabolic model of Streptomyces coelicolor A3(2). It holds 5 reactions and 4 genes.
The model file names no subsystems; reactions are grouped by the subsystem or pathway that their identifiers have in BiGG, VMH, KEGG or MetaCyc, so a group may be only a fragment of its pathway.

1. actI cyclase
   3,5,7,9,11,13,15-Heptaoxo-hexadecanoyl-[acp] → 7,9,12-Octaketide intermediate 1  (cytoplasm)
   Genes: SCO5087 and SCO5088

2. actIII ketoacyl reductase
   7,9,12-Octaketide intermediate 1 + H+ + NADPH → 7,9,12-Octaketide intermediate 2 + NADP+  (cytoplasm)
   Genes: SCO5086

3. actVII aromatase
   7,9,12-Octaketide intermediate 2 → 7,9,12-Octaketide intermediate 3 + 2 H2O  (cytoplasm)
   Genes: SCO5090

4. R06643, EC 2.3.1.235
   acyl carrier protein + 9 H+ + 10 Malonyl-CoA ⇌ 10 CO2 + 10 CoA + 3,5,7,9,11,13,15,17,19-Nonaoxo-eicosanoyl-[acp]  (cytoplasm)
   Genes: SCO5087 and SCO5088

5. R09269, EC 2.3.1.235
   3,5,7,9,11,13,15,17,19-Nonaoxo-eicosanoyl-[acp] ⇌ 9,14-Decaketide intermediate 1 + 2 H2O  (cytoplasm)
   Genes: SCO5087 and SCO5088